# Fructose and mannose metabolism - Bacillus thuringiensis HD-789
KEGG pathway btn00051
Organism: Bacillus thuringiensis HD-789 (Prokaryotes > Bacteria > Bacilli > Bacillus)
Genes are placed on KEGG's reference pathway by orthology. The organism may not use every step.
Class: Metabolism > Carbohydrate metabolism

[GDP-Man biosynthesis, Man => GDP-Man (module M01015, partly present)]
1) D-Mannose => D-Mannose 6-phosphate. Reaction R01326. No gene is listed for this step.
2) D-Mannose 6-phosphate <=> D-Mannose 1-phosphate (R01818, EC 5.4.2.8). Catalysed by mannose-1-phosphate guanylyltransferase / phosphomannomutase: BTF1_19710.
3) D-Mannose 1-phosphate => GDP-mannose. GTP + D-Mannose 1-phosphate <=> Diphosphate + GDP-mannose (R00885, EC 2.7.7.13). Catalysed by mannose-1-phosphate guanylyltransferase / phosphomannomutase: BTF1_19710.

[Further reactions]
D-Fructose 6-phosphate => D-Fructose 1,6-bisphosphate. ATP + D-Fructose 6-phosphate <=> ADP + D-Fructose 1,6-bisphosphate (R00756, EC 2.7.1.11). Catalysed by 6-phosphofructokinase 1: BTF1_21540.
D-Fructose 1,6-bisphosphate => D-Fructose 6-phosphate. D-Fructose 1,6-bisphosphate + H2O <=> D-Fructose 6-phosphate + Orthophosphate (R00762, EC 3.1.3.11). Catalysed by fructose-1,6-bisphosphatase II: glpX (BTF1_25065), BTF1_23365.
D-Fructose 1,6-bisphosphate <=> D-Glyceraldehyde 3-phosphate. D-Fructose 1,6-bisphosphate <=> Glycerone phosphate + D-Glyceraldehyde 3-phosphate (R01068, EC 4.1.2.13). Catalysed by fructose-bisphosphate aldolase, class II: BTF1_25080.
D-Glyceraldehyde 3-phosphate <=> Glycerone phosphate (R01015, EC 5.3.1.1). Catalysed by triosephosphate isomerase (TIM): tpiA (BTF1_24070).
D-Fructose 1-phosphate <=> Glycerone phosphate + D-Glyceraldehyde (R02568, EC 4.1.2.13). Catalysed by fructose-bisphosphate aldolase, class II: BTF1_25080.
D-Glyceraldehyde => D-Glyceraldehyde 3-phosphate. ATP + D-Glyceraldehyde <=> ADP + D-Glyceraldehyde 3-phosphate (R01059, EC 2.7.1.28). Catalysed by triose/dihydroxyacetone kinase / FAD-AMP lyase (cyclizing): BTF1_02600.
D-Fructose 1-phosphate => D-Fructose 1,6-bisphosphate. ATP + D-Fructose 1-phosphate <=> ADP + D-Fructose 1,6-bisphosphate (R13203, EC 2.7.1.56). Catalysed by 1-phosphofructokinase: BTF1_16630.
D-Fructose => D-Fructose 1-phosphate. Protein N(pi)-phospho-L-histidine + D-Fructose <=> Protein histidine + D-Fructose 1-phosphate (R03232, EC 2.7.1.202). Catalysed by fructose PTS system EIIBC or EIIC component: BTF1_16625.
L-Fuculose 1-phosphate => (S)-Lactaldehyde + Glycerone phosphate. L-Fuculose 1-phosphate <=> Glycerone phosphate + (S)-Lactaldehyde (R02262, EC 4.1.2.17). Catalysed by L-fuculose-phosphate aldolase: BTF1_27800.
D-Allose 6-phosphate <=> D-Allulose 6-phosphate (R09030, EC 5.3.1.6). Catalysed by ribose 5-phosphate isomerase B: BTF1_24970.
